A KEGG organism pathway
Organism: Escherichia coli JJ1886 (Prokaryotes > Bacteria > Enterobacteria > Escherichia)
The steps and any description are KEGG's general ones. This genome's genes are matched to them by orthology.

Reactions
3-Chloro-2-methyldienelactone => 3-Chloro-2-methylmaleylacetate. 3-Chloro-2-methyldienelactone + H2O <=> 3-Chloro-2-methylmaleylacetate (R09220, EC 3.1.1.45). Catalysed by carboxymethylenebutenolidase: P423_16935, P423_21270.
2-Chloro-5-methyl-cis-dienelactone => 2-Chloro-5-methylmaleylacetate. 2-Chloro-5-methyl-cis-dienelactone + H2O <=> 2-Chloro-5-methylmaleylacetate (R09222, EC 3.1.1.45). Catalysed by carboxymethylenebutenolidase: P423_16935, P423_21270.

The pathway described above: Toluene degradation - Escherichia coli JJ1886
KEGG pathway ecoj00623
Class: Metabolism > Xenobiotics biodegradation and metabolism
